Lysine biosynthesis in an organism or community that the file does not name
Subsystem of MAG001 (azddzasw/eletromics_project_data), a genome-scale metabolic model of an organism or community that the file does not name. It holds 11 reactions and 8 genes.
The model file names no subsystems; reactions are grouped by the subsystem or pathway that their identifiers have in BiGG, VMH, KEGG or MetaCyc, so a group may be only a fragment of its pathway.

1. LL-2,6-Diaminoheptanedioate 2-epimerase (rxn01974_c0), EC 5.1.1.7
   LL-2,6-Diaminopimelate <=> meso-2,6-Diaminopimelate  (cytosol)
   Genes: MAG001_1_210

2. UDP-N-acetylmuramoyl-L-alanyl-D-glutamate:(L)-meso-2,6-diaminoheptanedioate gamma-ligase (ADP-forming) (rxn02011_c0), EC 6.3.2.13
   ATP + meso-2,6-Diaminopimelate + UDP-N-acetylmuramoyl-L-alanyl-D-glutamate => ADP + Phosphate + H+ + UDP-N-acetylmuramoyl-L-alanyl-D-gamma-glutamyl-meso-2-6-diaminopimelate  (cytosol)
   Genes: MAG001_1_492

3. UDP-N-acetylmuramoyl-L-alanyl-D-glutamyl-meso-2,6-diaminoheptanedioate:D-alanyl-D-alanine ligase(ADP-forming) (rxn03164_c0), EC 6.3.2.10, 6.3.2.15
   ATP + Ala-Ala + UDP-N-acetylmuramoyl-L-alanyl-D-gamma-glutamyl-meso-2-6-diaminopimelate => ADP + Phosphate + H+ + UDP-N-acetylmuramoyl-L-alanyl-D-glutamyl-6-carboxy-L-lysyl-D-alanyl- D-alanine  (cytosol)
   Genes: MAG001_1_491

4. meso-2,6-diaminoheptanedioate:NADP+ oxidoreductase (deaminating) (rxn01991_c0), EC 1.4.1.16
   H2O + NADP + meso-2,6-Diaminopimelate <=> NADPH + NH3 + H+ + L-2-Amino-6-oxopimelate  (cytosol)
   Genes: MAG001_2_123

5. rxn03012 (rxn03012_c0), EC 3.5.99.-
   L-2-Amino-6-oxopimelate => H2O + H+ + tetrahydrodipicolinate  (cytosol)

6. 2,3,4,5-Tetrahydrodipicolinate:NADP+ oxidoreductase (rxn02929_c0), EC 1.3.1.26
   NADP + tetrahydrodipicolinate <=> NADPH + H+ + Dihydrodipicolinate  (cytosol)
   Genes: MAG001_1_340

7. 2,3,4,5-tetrahydrodipicolinate:NADP+ 4-oxidoreductase (rxn39452_c0)
   H2O + NADP + tetrahydrodipicolinate <=> NADPH + H+ + (2S,4S)-4-Hydroxy-2,3,4,5-tetrahydrodipicolinate  (cytosol)
   Genes: MAG001_1_340

8. L-aspartate-4-semialdehyde hydro-lyase [adding pyruvate and cyclizing; (2S,4S)-4-hydroxy-2,3,4,5-tetrahydrodipicolinate-forming] (rxn40037_c0), EC 4.3.3.7
   Pyruvate + L-Aspartate4-semialdehyde <=> H2O + H+ + (2S,4S)-4-Hydroxy-2,3,4,5-tetrahydrodipicolinate  (cytosol)
   Genes: MAG001_1_337

9. 2,3,4,5-tetrahydrodipicolinate:NAD+ 4-oxidoreductase (rxn39451_c0), EC 1.17.1.8
   H2O + NAD + tetrahydrodipicolinate <=> NADH + H+ + (2S,4S)-4-Hydroxy-2,3,4,5-tetrahydrodipicolinate  (cytosol)
   Genes: MAG001_1_340

10. meso-2,6-diaminoheptanedioate carboxy-lyase (L-lysine-forming) (rxn00313_c0), EC 4.1.1.20
   H+ + meso-2,6-Diaminopimelate => CO2 + L-Lysine  (cytosol)
   Genes: MAG001_18_2

11. LL-2,6-diaminoheptanedioate:2-oxoglutarate aminotransferase (rxn07441_c0), EC 2.6.1.83
   2-Oxoglutarate + LL-2,6-Diaminopimelate => H2O + L-Glutamate + H+ + tetrahydrodipicolinate  (cytosol)
   Genes: MAG001_3_243